A KEGG organism pathway
Organism: Lactobacillus acidophilus FSI4 (Prokaryotes > Bacteria > Bacilli > Lactobacillus)
The steps and any description are KEGG's general ones. This genome's genes are matched to them by orthology.

Reaction sequence 1:
Step 1: beta-D-Glucose 6-phosphate => D-Glucono-1,5-lactone 6-phosphate. beta-D-Glucose 6-phosphate + NADP+ <=> D-Glucono-1,5-lactone 6-phosphate + NADPH + H+ (R02736, EC 1.1.1.363, 1.1.1.49). Catalysed by glucose-6-phosphate 1-dehydrogenase: SD55_0409. Alternatively: beta-D-Glucose 6-phosphate + NAD+ <=> D-Glucono-1,5-lactone 6-phosphate + NADH + H+ (R10907, EC 1.1.1.363). Catalysed by glucose-6-phosphate 1-dehydrogenase: SD55_0409.
Step 2: D-Glucono-1,5-lactone 6-phosphate => 6-Phospho-D-gluconate. D-Glucono-1,5-lactone 6-phosphate + H2O <=> 6-Phospho-D-gluconate (R02035, EC 3.1.1.31). Catalysed by 6-phosphogluconolactonase: SD55_0677.
Step 3: 6-Phospho-D-gluconate => D-Ribulose 5-phosphate. 6-Phospho-D-gluconate + NADP+ <=> D-Ribulose 5-phosphate + CO2 + NADPH + H+ (R01528, EC 1.1.1.44). Catalysed by 6-phosphogluconate dehydrogenase: SD55_1961. Alternatively: 6-Phospho-D-gluconate + NAD+ <=> D-Ribulose 5-phosphate + CO2 + NADH + H+ (R10221, EC 1.1.1.343). Catalysed by 6-phosphogluconate dehydrogenase: SD55_1961.

Reaction sequence 2 (genes listed for only part of it):
Step 1: beta-D-Glucose 6-phosphate => D-Glucono-1,5-lactone 6-phosphate. Reaction R02736 (SD55_0409), as in step 1 of reaction sequence 1. Alternatively: Reaction R10907 (SD55_0409), as in step 1 of reaction sequence 1.
Step 2: D-Glucono-1,5-lactone 6-phosphate => 6-Phospho-D-gluconate. Reaction R02035 (SD55_0677), as in step 2 of reaction sequence 1.
Step 3: 6-Phospho-D-gluconate => D-Ribulose 5-phosphate. Reaction R01528 (SD55_1961), as in step 3 of reaction sequence 1. Alternatively: Reaction R10221 (SD55_1961), as in step 3 of reaction sequence 1.
Step 4: D-Ribulose 5-phosphate <=> D-Xylulose 5-phosphate (R01529, EC 5.1.3.1). Catalysed by ribulose-phosphate 3-epimerase: SD55_1306.
Step 5: From the product of step 3: D-Ribulose 5-phosphate <=> D-Ribose 5-phosphate. D-Ribose 5-phosphate <=> D-Ribulose 5-phosphate (R01056, EC 5.3.1.6). Catalysed by ribose 5-phosphate isomerase A: rpiA (SD55_0612).
Step 6: D-Ribose 5-phosphate + D-Xylulose 5-phosphate <=> Sedoheptulose 7-phosphate + D-Glyceraldehyde 3-phosphate. Reaction R01641. No gene is listed for this step.
Step 7: Sedoheptulose 7-phosphate + D-Glyceraldehyde 3-phosphate <=> D-Erythrose 4-phosphate + D-Fructose 6-phosphate. Reaction R08575. No gene is listed for this step.
Step 8: D-Erythrose 4-phosphate + D-Xylulose 5-phosphate <=> D-Fructose 6-phosphate + D-Glyceraldehyde 3-phosphate. Reaction R01067. No gene is listed for this step.
Step 9: D-Fructose 6-phosphate <=> alpha-D-Glucose 6-phosphate. alpha-D-Glucose 6-phosphate <=> D-Fructose 6-phosphate (R13199, EC 5.3.1.9). Catalysed by glucose-6-phosphate isomerase: pgi (SD55_0770).
Step 10: alpha-D-Glucose 6-phosphate <=> beta-D-Glucose 6-phosphate (R02739, EC 5.3.1.9). Catalysed by glucose-6-phosphate isomerase: pgi.

Reaction sequence 3 (genes listed for only part of it):
Step 1: D-Ribulose 5-phosphate + Formaldehyde <=> D-arabino-Hex-3-ulose 6-phosphate. Reaction R05338. No gene is listed for this step.
Step 2: D-arabino-Hex-3-ulose 6-phosphate <=> D-Fructose 6-phosphate. Reaction R05339. No gene is listed for this step.
Step 3: D-Fructose 6-phosphate => D-Fructose 1,6-bisphosphate. ATP + D-Fructose 6-phosphate <=> ADP + D-Fructose 1,6-bisphosphate (R00756, EC 2.7.1.11). Catalysed by 6-phosphofructokinase 1: SD55_0972.
Step 4: D-Fructose 1,6-bisphosphate <=> D-Glyceraldehyde 3-phosphate. D-Fructose 1,6-bisphosphate <=> Glycerone phosphate + D-Glyceraldehyde 3-phosphate (R01068, EC 4.1.2.13). Catalysed by fructose-bisphosphate aldolase, class II: fbaA (SD55_1598).

Further reactions:
- D-Ribose 5-phosphate <=> 5-Phospho-alpha-D-ribose 1-diphosphate. ATP + D-Ribose 5-phosphate <=> AMP + 5-Phospho-alpha-D-ribose 1-diphosphate (R01049, EC 2.7.6.1). Catalysed by ribose-phosphate pyrophosphokinase: SD55_0128, prsA1 (SD55_0217).
- D-Xylulose 5-phosphate => D-Glyceraldehyde 3-phosphate. D-Xylulose 5-phosphate + Orthophosphate <=> Acetyl phosphate + D-Glyceraldehyde 3-phosphate + H2O (R01621, EC 4.1.2.9). Catalysed by xylulose-5-phosphate/fructose-6-phosphate phosphoketolase: SD55_0623.
- alpha-D-Glucose 6-phosphate <=> beta-D-Fructose 6-phosphate (R02740, EC 5.3.1.9). Catalysed by glucose-6-phosphate isomerase: pgi.
- D-Gluconic acid => 6-Phospho-D-gluconate. ATP + D-Gluconic acid <=> ADP + 6-Phospho-D-gluconate (R01737, EC 2.7.1.12). Catalysed by gluconokinase: SD55_0350.
- D-Ribose <=> D-Ribose 5-phosphate. ATP + D-Ribose <=> ADP + D-Ribose 5-phosphate (R01051, EC 2.7.1.15). Catalysed by ribokinase: rbsK1 (SD55_0611), rbsK2 (SD55_1461).
- alpha-D-Ribose 1-phosphate <=> D-Ribose 5-phosphate (R01057, EC 5.4.2.2). Catalysed by phosphoglucomutase: SD55_0709.
- beta-D-Glucose <=> D-Glucono-1,5-lactone. beta-D-Glucose + NAD+ <=> D-Glucono-1,5-lactone + NADH + H+ (R01520, EC 1.1.1.47). Catalysed by glucose 1-dehydrogenase: SD55_1108.
- beta-D-Glucose <=> D-Glucono-1,5-lactone. beta-D-Glucose + NADP+ <=> D-Glucono-1,5-lactone + NADPH + H+ (R01521, EC 1.1.1.47). Catalysed by glucose 1-dehydrogenase: SD55_1108.
- 2-Deoxy-D-ribose 5-phosphate <=> D-Glyceraldehyde 3-phosphate. 2-Deoxy-D-ribose 5-phosphate <=> D-Glyceraldehyde 3-phosphate + Acetaldehyde (R01066, EC 4.1.2.4). Catalysed by deoxyribose-phosphate aldolase: SD55_0388.
- Deoxyribose <=> 2-Deoxy-D-ribose 5-phosphate. 2-Deoxy-D-ribose 5-phosphate + ADP <=> Deoxyribose + ATP (R02750, EC 2.7.1.15). Catalysed by ribokinase: rbsK1, rbsK2.

This pathway is Pentose phosphate pathway - Lactobacillus acidophilus FSI4.
KEGG pathway laf00030
Class: Metabolism > Carbohydrate metabolism

The pentose phosphate pathway is a process of glucose turnover that produces NADPH as reducing equivalents and pentoses as essential parts of nucleotides. There are two different phases in the pathway. One is irreversible oxidative phase in which glucose-6P is converted to ribulose-5P by oxidative decarboxylation, and NADPH is generated. The other is reversible non-oxidative phase in which phosphorylated sugars are interconverted to generate xylulose-5P, ribulose-5P, and ribose-5P. Phosphoribosyl pyrophosphate (PRPP) formed from ribose-5P is an activated compound used in the biosynthesis of histidine and purine/pyrimidine nucleotides. This pathway map also shows the Entner-Doudoroff pathway where 6-P-gluconate is dehydrated and then cleaved into pyruvate and glyceraldehyde-3P.

Modules complete in this genome:
- PRPP biosynthesis, ribose-5P => PRPP (M00005)
- Pentose phosphate pathway, oxidative phase, glucose-6P => ribulose-5P (M00006)
